adenine and adenosine salvage II in an organism or community that the file does not name
Subsystem of gapseq_com (YunliEricHsieh/IMIC), a genome-scale metabolic model of an organism or community that the file does not name. It holds 5 reactions and 5 genes.
The model file names no subsystems; reactions are grouped by the subsystem or pathway that their identifiers have in BiGG, VMH, KEGG or MetaCyc, so a group may be only a fragment of its pathway.

1. AMP:diphosphate phospho-D-ribosyltransferase
   PRPP-c0 + Adenine-c0 -> H+-c0 + PPi-c0 + AMP-c0  (c 8)
   Genes: HLX50_16785

2. adenine phosphoribosyltransferase
   H+-c0 + PPi-c0 + AICAR-c0 -> PRPP-c0 + C04051-c0  (c 8)
   Genes: HLX50_08245

3. GMP:diphosphate 5-phospho-alpha-D-ribosyltransferase
   PRPP-c0 + Guanine-c0 -> H+-c0 + PPi-c0 + GMP-c0  (c 8)

4. 1-(5'-Phosphoribosyl)-5-amino-4-imidazolecarboxamide:pyrophosphate phosphoribosyltransferase
   PRPP-c0 + 5-Amino-4-imidazolecarboxyamide-c0 -> H+-c0 + PPi-c0 + AICAR-c0  (c 8)
   Genes: HLX50_08530 or HLX50_11260 or HLX50_17800

5. adenine phosphoribosyltransferase
   PRPP-c0 + C04051-c0 -> H+-c0 + PPi-c0 + AICAR-c0  (c 8)